A KEGG organism pathway
Organism: Staphylococcus aureus subsp. aureus Mu3 (MRSA/hetero-VISA) (Prokaryotes > Bacteria > Bacilli > Staphylococcus)
The steps and any description are KEGG's general ones. This genome's genes are matched to them by orthology.

## Reaction sequence 1
1. Pyruvate + Thiamin diphosphate => 2-(alpha-Hydroxyethyl)thiamine diphosphate. Pyruvate + Thiamin diphosphate <=> 2-(alpha-Hydroxyethyl)thiamine diphosphate + CO2 (R00014, EC 1.2.4.1). Catalysed by pyruvate dehydrogenase E1 component subunit alpha: pdhA (SAHV_1085); pyruvate dehydrogenase E1 component subunit beta: phdB (SAHV_1086).
2. 2-(alpha-Hydroxyethyl)thiamine diphosphate + Enzyme N6-(lipoyl)lysine <=> [Dihydrolipoyllysine-residue acetyltransferase] S-acetyldihydrolipoyllysine + Thiamin diphosphate (R03270, EC 1.2.4.1). Catalysed by pyruvate dehydrogenase E1 component subunit alpha: pdhA; pyruvate dehydrogenase E1 component subunit beta: phdB.
3. [Dihydrolipoyllysine-residue acetyltransferase] S-acetyldihydrolipoyllysine => Acetyl-CoA + Enzyme N6-(dihydrolipoyl)lysine. Acetyl-CoA + Enzyme N6-(dihydrolipoyl)lysine <=> CoA + [Dihydrolipoyllysine-residue acetyltransferase] S-acetyldihydrolipoyllysine (R02569, EC 2.3.1.12). Catalysed by pyruvate dehydrogenase E2 component (dihydrolipoyllysine-residue acetyltransferase): pdhC (SAHV_1087).
  Alternative to steps 1-3: Pyruvate => Acetyl-CoA. Pyruvate + CoA + NAD+ <=> Acetyl-CoA + CO2 + NADH + H+ (R00209, EC 1.2.1.104). Catalysed by pyruvate dehydrogenase E1 component subunit alpha: pdhA; pyruvate dehydrogenase E1 component subunit beta: phdB; dihydrolipoyl dehydrogenase: SAHV_1506, pdhD (SAHV_1088); pyruvate dehydrogenase E2 component (dihydrolipoyllysine-residue acetyltransferase): pdhC.
4. Enzyme N6-(dihydrolipoyl)lysine <=> Enzyme N6-(lipoyl)lysine. Enzyme N6-(dihydrolipoyl)lysine + NAD+ <=> Enzyme N6-(lipoyl)lysine + NADH + H+ (R07618, EC 1.8.1.4). Catalysed by dihydrolipoyl dehydrogenase: SAHV_1506, pdhD.

## Reaction sequence 2
1. Glycine + Lipoylprotein <=> [Protein]-S8-aminomethyldihydrolipoyllysine + CO2 (R03425, EC 1.4.4.2). Catalysed by glycine cleavage system P protein (glycine dehydrogenase) subunit 1: SAHV_1523; glycine cleavage system P protein (glycine dehydrogenase) subunit 2: SAHV_1522.
2. [Protein]-S8-aminomethyldihydrolipoyllysine + Tetrahydrofolate <=> Dihydrolipoylprotein + 5,10-Methylenetetrahydrofolate + Ammonia (R04125, EC 2.1.2.10). Catalysed by glycine cleavage system T protein (aminomethyltransferase): SAHV_1524.
3. Dihydrolipoylprotein <=> Lipoylprotein. Dihydrolipoylprotein + NAD+ <=> Lipoylprotein + NADH + H+ (R03815, EC 1.8.1.4). Catalysed by dihydrolipoyl dehydrogenase: SAHV_1506, pdhD.
4. From the substrate of step 2: Glycine + Tetrahydrofolate => Ammonia + 5,10-Methylenetetrahydrofolate. Glycine + Tetrahydrofolate + NAD+ <=> 5,10-Methylenetetrahydrofolate + Ammonia + CO2 + NADH + H+ (R01221, EC 1.4.1.27). Catalysed by glycine cleavage system P protein (glycine dehydrogenase) subunit 1: SAHV_1523; glycine cleavage system P protein (glycine dehydrogenase) subunit 2: SAHV_1522; dihydrolipoyl dehydrogenase: SAHV_1506, pdhD; glycine cleavage system T protein (aminomethyltransferase): SAHV_1524; glycine cleavage system H protein: SAHV_0829.

## Reaction sequence 3
1. Octanoyl-[acp] => [Glycine cleavage system H]-N6-octanoyl-L-lysine. Octanoyl-[acp] + Glycine cleavage system H <=> [Glycine cleavage system H]-N6-octanoyl-L-lysine + Acyl-carrier protein (R12428, EC 2.3.1.181). Catalysed by lipoyl(octanoyl) transferase: SAHV_1520.
2. [Glycine cleavage system H]-N6-octanoyl-L-lysine => Dihydrolipoylprotein. [Glycine cleavage system H]-N6-octanoyl-L-lysine + [Fe-S] cluster scaffold protein carrying a [4Fe-4S]2+ cluster + 2 S-Adenosyl-L-methionine + 2 Reduced [2Fe-2S] ferredoxin + 8 H+ <=> Dihydrolipoylprotein + [Fe-S] cluster scaffold protein + 2 Hydrogen sulfide + 4 Fe2+ + 2 L-Methionine + 2 5'-Deoxyadenosine + 2 Oxidized [2Fe-2S] ferredoxin (R12424, EC 2.8.1.8). Catalysed by lipoyl synthase: lipA (SAHV_0919).
3. Dihydrolipoylprotein => Enzyme N6-(dihydrolipoyl)lysine. Dihydrolipoylprotein + Lipoyl-carrier protein E2 <=> Glycine cleavage system H + Enzyme N6-(dihydrolipoyl)lysine (R12432, EC 2.3.1.204). Catalysed by lipoyl-[GcvH]:protein N-lipoyltransferase: SAHV_0587.

## Further reactions
  [Lipoyl-carrier protein E2]-N6-octanoyl-L-lysine => Enzyme N6-(dihydrolipoyl)lysine. [Lipoyl-carrier protein E2]-N6-octanoyl-L-lysine + [Fe-S] cluster scaffold protein carrying a [4Fe-4S]2+ cluster + 2 S-Adenosyl-L-methionine + 2 Reduced [2Fe-2S] ferredoxin + 8 H+ <=> Enzyme N6-(dihydrolipoyl)lysine + [Fe-S] cluster scaffold protein + 2 Hydrogen sulfide + 4 Fe2+ + 2 L-Methionine + 2 5'-Deoxyadenosine + 2 Oxidized [2Fe-2S] ferredoxin (R12423, EC 2.8.1.8). Catalysed by lipoyl synthase: lipA.
  Links Enzyme N6-(dihydrolipoyl)lysine + 2-Methylpropanoyl-CoA and [Dihydrolipoyllysine-residue (2-methylpropanoyl)transferase] S-(2-methylpropanoyl)dihydrolipoyllysine. 2-Methylpropanoyl-CoA + Enzyme N6-(dihydrolipoyl)lysine <=> CoA + [Dihydrolipoyllysine-residue (2-methylpropanoyl)transferase] S-(2-methylpropanoyl)dihydrolipoyllysine (R02662, EC 2.3.1.168). Catalysed by 2-oxoisovalerate dehydrogenase E2 component (dihydrolipoyl transacylase): bmfBB (SAHV_1503).
  Links Enzyme N6-(dihydrolipoyl)lysine + (S)-2-Methylbutanoyl-CoA and [Dihydrolipoyllysine-residue (2-methylpropanoyl)transferase] S-(2-methylbutanoyl)dihydrolipoyllysine. (S)-2-Methylbutanoyl-CoA + Enzyme N6-(dihydrolipoyl)lysine <=> CoA + [Dihydrolipoyllysine-residue (2-methylpropanoyl)transferase] S-(2-methylbutanoyl)dihydrolipoyllysine (R03174, EC 2.3.1.168). Catalysed by 2-oxoisovalerate dehydrogenase E2 component (dihydrolipoyl transacylase): bmfBB.
  Links Enzyme N6-(dihydrolipoyl)lysine + 3-Methylbutanoyl-CoA and [Dihydrolipoyllysine-residue (2-methylpropanoyl)transferase] S-(3-methylbutanoyl)dihydrolipoyllysine. 3-Methylbutanoyl-CoA + Enzyme N6-(dihydrolipoyl)lysine <=> CoA + [Dihydrolipoyllysine-residue (2-methylpropanoyl)transferase] S-(3-methylbutanoyl)dihydrolipoyllysine (R04097, EC 2.3.1.168). Catalysed by 2-oxoisovalerate dehydrogenase E2 component (dihydrolipoyl transacylase): bmfBB.
  2-Oxoglutarate + Thiamin diphosphate => 3-Carboxy-1-hydroxypropyl-ThPP. 2-Oxoglutarate + Thiamin diphosphate <=> 3-Carboxy-1-hydroxypropyl-ThPP + CO2 (R00621, EC 1.2.4.2). Catalysed by 2-oxoglutarate dehydrogenase E1 component: odhA (SAHV_1401).
  3-Carboxy-1-hydroxypropyl-ThPP + Enzyme N6-(lipoyl)lysine <=> [Dihydrolipoyllysine-residue succinyltransferase] S-succinyldihydrolipoyllysine + Thiamin diphosphate (R03316, EC 1.2.4.2). Catalysed by 2-oxoglutarate dehydrogenase E1 component: odhA.
  Links Thiamin diphosphate + 3-Methyl-2-oxobutanoic acid and 2-Methyl-1-hydroxypropyl-ThPP. 3-Methyl-2-oxobutanoic acid + Thiamin diphosphate <=> 2-Methyl-1-hydroxypropyl-ThPP + CO2 (R07599, EC 1.2.4.4). Catalysed by 2-oxoisovalerate dehydrogenase E1 component subunit alpha: bfmBAA (SAHV_1505); 2-oxoisovalerate dehydrogenase E1 component subunit beta: bfmBAB (SAHV_1504).
  Links 2-Methyl-1-hydroxypropyl-ThPP + Enzyme N6-(lipoyl)lysine and Thiamin diphosphate + [Dihydrolipoyllysine-residue (2-methylpropanoyl)transferase] S-(2-methylpropanoyl)dihydrolipoyllysine. 2-Methyl-1-hydroxypropyl-ThPP + Enzyme N6-(lipoyl)lysine <=> [Dihydrolipoyllysine-residue (2-methylpropanoyl)transferase] S-(2-methylpropanoyl)dihydrolipoyllysine + Thiamin diphosphate (R07600, EC 1.2.4.4). Catalysed by 2-oxoisovalerate dehydrogenase E1 component subunit alpha: bfmBAA; 2-oxoisovalerate dehydrogenase E1 component subunit beta: bfmBAB.
  Links Thiamin diphosphate + 4-Methyl-2-oxopentanoate and 3-Methyl-1-hydroxybutyl-ThPP. 4-Methyl-2-oxopentanoate + Thiamin diphosphate <=> 3-Methyl-1-hydroxybutyl-ThPP + CO2 (R07601, EC 1.2.4.4). Catalysed by 2-oxoisovalerate dehydrogenase E1 component subunit alpha: bfmBAA; 2-oxoisovalerate dehydrogenase E1 component subunit beta: bfmBAB.
  Links 3-Methyl-1-hydroxybutyl-ThPP + Enzyme N6-(lipoyl)lysine and Thiamin diphosphate + [Dihydrolipoyllysine-residue (2-methylpropanoyl)transferase] S-(3-methylbutanoyl)dihydrolipoyllysine. 3-Methyl-1-hydroxybutyl-ThPP + Enzyme N6-(lipoyl)lysine <=> [Dihydrolipoyllysine-residue (2-methylpropanoyl)transferase] S-(3-methylbutanoyl)dihydrolipoyllysine + Thiamin diphosphate (R07602, EC 1.2.4.4). Catalysed by 2-oxoisovalerate dehydrogenase E1 component subunit alpha: bfmBAA; 2-oxoisovalerate dehydrogenase E1 component subunit beta: bfmBAB.
  Links Thiamin diphosphate + (S)-3-Methyl-2-oxopentanoic acid and 2-Methyl-1-hydroxybutyl-ThPP. (S)-3-Methyl-2-oxopentanoic acid + Thiamin diphosphate <=> 2-Methyl-1-hydroxybutyl-ThPP + CO2 (R07603, EC 1.2.4.4). Catalysed by 2-oxoisovalerate dehydrogenase E1 component subunit alpha: bfmBAA; 2-oxoisovalerate dehydrogenase E1 component subunit beta: bfmBAB.
  Links 2-Methyl-1-hydroxybutyl-ThPP + Enzyme N6-(lipoyl)lysine and Thiamin diphosphate + [Dihydrolipoyllysine-residue (2-methylpropanoyl)transferase] S-(2-methylbutanoyl)dihydrolipoyllysine. 2-Methyl-1-hydroxybutyl-ThPP + Enzyme N6-(lipoyl)lysine <=> [Dihydrolipoyllysine-residue (2-methylpropanoyl)transferase] S-(2-methylbutanoyl)dihydrolipoyllysine + Thiamin diphosphate (R07604, EC 1.2.4.4). Catalysed by 2-oxoisovalerate dehydrogenase E1 component subunit alpha: bfmBAA; 2-oxoisovalerate dehydrogenase E1 component subunit beta: bfmBAB.
  [Dihydrolipoyllysine-residue succinyltransferase] S-glutaryldihydrolipoyllysine => Enzyme N6-(dihydrolipoyl)lysine + Glutaryl-CoA. Glutaryl-CoA + Enzyme N6-(dihydrolipoyl)lysine <=> CoA + [Dihydrolipoyllysine-residue succinyltransferase] S-glutaryldihydrolipoyllysine (R02571, EC 2.3.1.61). Catalysed by 2-oxoglutarate dehydrogenase E2 component (dihydrolipoamide succinyltransferase): odhB (SAHV_1400).
  [Dihydrolipoyllysine-residue succinyltransferase] S-succinyldihydrolipoyllysine => Succinyl-CoA + Enzyme N6-(dihydrolipoyl)lysine. Succinyl-CoA + Enzyme N6-(dihydrolipoyl)lysine <=> CoA + [Dihydrolipoyllysine-residue succinyltransferase] S-succinyldihydrolipoyllysine (R02570, EC 2.3.1.61). Catalysed by 2-oxoglutarate dehydrogenase E2 component (dihydrolipoamide succinyltransferase): odhB.
  (R)-Lipoate => Lipoyl-AMP. ATP + (R)-Lipoate <=> Diphosphate + Lipoyl-AMP (R07770, EC 6.3.1.20). Catalysed by lipoate---protein ligase: SAHV_1021, SAHV_0324.
  Octanoic acid => [Lipoyl-carrier protein E2]-N6-octanoyl-L-lysine. ATP + Octanoic acid + Lipoyl-carrier protein E2 <=> [Lipoyl-carrier protein E2]-N6-octanoyl-L-lysine + AMP + Diphosphate (R12429, EC 6.3.1.20). Catalysed by lipoate---protein ligase: SAHV_1021, SAHV_0324.
  (R)-Lipoate => Lipoylprotein. ATP + (R)-Lipoate + Glycine cleavage system H <=> Lipoylprotein + AMP + Diphosphate (R12433, EC 6.3.1.20). Catalysed by lipoate---protein ligase: SAHV_1021, SAHV_0324.
  Dihydrolipoate => Dihydrolipoyl-AMP. ATP + Dihydrolipoate <=> Dihydrolipoyl-AMP + Diphosphate (R12434). Catalysed by lipoate---protein ligase: SAHV_1021, SAHV_0324.
  (R)-Lipoate => Enzyme N6-(lipoyl)lysine. ATP + (R)-Lipoate + Lipoyl-carrier protein E2 <=> Enzyme N6-(lipoyl)lysine + AMP + Diphosphate (R12449, EC 6.3.1.20). Catalysed by lipoate---protein ligase: SAHV_1021, SAHV_0324.

This pathway is Lipoic acid metabolism - Staphylococcus aureus subsp. aureus Mu3 (MRSA/hetero-VISA).
KEGG pathway saw00785
Class: Metabolism > Metabolism of cofactors and vitamins

## Modules complete in this genome
  Glycine cleavage system (M00621)
  Pyruvate oxidation, pyruvate => acetyl-CoA (M00307)
  Lipoic acid biosynthesis, animals and bacteria, octanoyl-ACP => dihydrolipoyl-H => dihydrolipoyl-E2 (M00883)
